ModelinRefCondition_q8h2 (SystemsBioinformatics/cbmpy): Inorganic Ion Transport and Metabolism
Organism: an organism or community that the file does not name
11 reactions.
The model file names no subsystems; reactions are grouped by the subsystem or pathway that their identifiers have in BiGG, VMH, KEGG or MetaCyc, so a group may be only a fragment of its pathway.

1. iron (II) transport via ABC system (periplasm)
   ATP [cytosol] + H2O [cytosol] + Fe2+ [periplasm] => ADP [cytosol] + H+ [cytosol] + Phosphate [cytosol] + Fe2+ [cytosol]

2. Cobalt (Co+2) ABC transporter (periplasm)
   ATP [cytosol] + H2O [cytosol] + Co2+ [cytosol] => ADP [cytosol] + H+ [cytosol] + Phosphate [cytosol] + Co2+ [periplasm]

3. sulfate transport via ABC system (periplasm), EC 3.6.3.25
   ATP [cytosol] + H2O [cytosol] + Sulfate [periplasm] => ADP [cytosol] + H+ [cytosol] + Phosphate [cytosol] + Sulfate [cytosol]

4. sodium transport out via proton antiport (cytoplasm to periplasm)
   H+ [periplasm] + Sodium [cytosol] <=> H+ [cytosol] + Sodium [periplasm]

5. phosphate transport via ABC system (uptake, periplasm), EC 3.6.3.27
   ATP [cytosol] + H2O [cytosol] + Phosphate [periplasm] => ADP [cytosol] + H+ [cytosol] + 2 Phosphate [cytosol]

6. ammonia ireversible transport (periplasm)
   H+ [periplasm] + Ammonium [periplasm] => H+ [cytosol] + Ammonium [cytosol]

7. calcium (Ca+2) transport out via proton antiport (periplasm)
   H+ [periplasm] + Calcium [cytosol] => H+ [cytosol] + Calcium [periplasm]

8. magnesium (+2) transport in via P-type Atpase
   ATP [cytosol] + H2O [cytosol] + magnesium [periplasm] => ADP [cytosol] + H+ [cytosol] + Phosphate [cytosol] + magnesium [cytosol]

9. molybdate transport via ABC system (periplasm), EC 3.6.3.29
   ATP [cytosol] + H2O [cytosol] + Molybdate [periplasm] => ADP [cytosol] + H+ [cytosol] + Phosphate [cytosol] + Molybdate [cytosol]

10. Zinc (Zn+2) ABC transporter (periplasm), EC 3.6.3.5
   ATP [cytosol] + H2O [cytosol] + Zinc [cytosol] => ADP [cytosol] + H+ [cytosol] + Phosphate [cytosol] + Zinc [periplasm]

11. zinc (Zn+2) transport via ABC system (periplasm), EC 3.6.3.5
   ATP [cytosol] + H2O [cytosol] + Zinc [periplasm] => ADP [cytosol] + H+ [cytosol] + Phosphate [cytosol] + Zinc [cytosol]